One subsystem of 28445.10 (emmamglass/ProbioticsAndWomensHealth), a genome-scale metabolic model of Mycobacterium intermedium: 7 reactions and 6 genes.
The model file names no subsystems; reactions are grouped by the subsystem or pathway that their identifiers have in BiGG, VMH, KEGG or MetaCyc, so a group may be only a fragment of its pathway.
The model names genes by KEGG entries, such as pfc:PflA506_3601. These are probably homologs, not this organism's own genes.

1. 2-Hydroxy-5-Methyl-Cis,Cis-Muconate 2-Oxo-5-Methyl-Cis-Muconate Isomerase, EC 5.3.2.-
   2-Hydroxy-5-methyl-cis,cis-muconate ⇌ 2-Oxo-5-methyl-cis-muconate  (cytosol)
   Genes: pfc:PflA506_3601

2. 4-Methylbenzyl alcohol:NAD+ oxidoreductase, EC 1.1.1.90
   4-Tolylcarbinol + NAD ⇌ p-Tolualdehyde + NADH + H+  (cytosol)
   Genes: psim:KR76_10885

3. rxn03650, EC 1.1.1.90
   2-Methylbenzyl alcohol + NAD ⇌ o-Tolualdehyde + NADH + H+  (cytosol)
   Genes: psim:KR76_10885

4. Benzyl alcohol dehydrogenase, EC 1.1.1.90
   3-methylbenzylalcohol + NAD ⇌ m-Tolualdehyde + NADH + H+  (cytosol)
   Genes: psim:KR76_10885

5. 4-Methylcatechol:oxygen 2,3-oxidoreductase(decyclizing), EC 1.13.11.2
   O2 + 4-Methylcatechol → 2-Hydroxy-5-methyl-cis,cis-muconic semialdehyde + H+  (cytosol)
   Genes: reu:Reut_B5807

6. 2-Hydroxy-5-methyl-cis,cis-muconic-semialdehyde formylhydrolase, EC 3.7.1.9
   2-Hydroxy-5-methyl-cis,cis-muconic semialdehyde + H2O → 2-Hydroxy-cis-hex-2,4-dienoate + Formate + H+  (cytosol)
   Genes: myo:OEM_07480 or hch:HCH_03715 or fla:SY85_23985

7. 3-Methylcatechol:oxygen 2,3-oxidoreductase(decyclizing), EC 1.13.11.2
   O2 + 3-Methylcatechol → 2-Hydroxy-6-oxo-hept-2,4-dienoate + H+  (cytosol)
   Genes: reu:Reut_B5807

Genes: myo:OEM_07480, hch:HCH_03715, fla:SY85_23985, pfc:PflA506_3601, psim:KR76_10885, reu:Reut_B5807

Subsystem: Xylene degradation